1,3-propanediol biosynthesis (engineered) in an organism or community that the file does not name
Subsystem of Faecimonas_gallistercoris_corn_gapFilled_adapted (ParkinsonLab/Chicken_microbiome), a genome-scale metabolic model of an organism or community that the file does not name. It holds 4 reactions and 1 gene.

1. D-glucose-6-phosphate aldose-ketose-isomerase, EC 5.3.1.9
   D-glucose-6-phosphate ⇌ D-fructose-6-phosphate  (cytosol)
   Genes: k141_371_43984_45051

2. beta-D-Glucose 6-phosphate ketol-isomerase, EC 5.3.1.9
   beta-D-Glucose 6-phosphate ⇌ D-fructose-6-phosphate  (cytosol)
   Genes: k141_371_43984_45051

3. alpha-D-Glucose 6-phosphate ketol-isomerase, EC 5.3.1.9
   D-glucose-6-phosphate ⇌ beta-D-Glucose 6-phosphate  (cytosol)
   Genes: k141_371_43984_45051

4. alpha-D-Glucose 6-phosphate ketol-isomerase, EC 5.3.1.9
   6-O-phosphonato-alpha-D-glucopyranose ⇌ 6-O-phosphonato-beta-D-fructofuranose  (cytosol)
   Genes: k141_371_43984_45051